One subsystem of Gut microbiome atlas model msp_0360, a genome-scale metabolic model of [Clostridium] asparagiforme == lavalense (metagenomic species pangenome msp_0360): 20 reactions.
The model file names no subsystems; reactions are grouped by the subsystem or pathway that their identifiers have in BiGG, VMH, KEGG or MetaCyc, so a group may be only a fragment of its pathway.

reaction | equation | compartment | EC | gene rule | PMID
Acetate:CoA ligase (ADP-forming) | ATP + CoA + Acetate ⇌ ADP + Phosphate + Acetyl-CoA | cytosol | 6.2.1.13 | - | -
ATP:oxaloacetate carboxy-lyase (transphosphorylating) | ATP + Oxaloacetate + H+ → ADP + CO2 + Phosphoenolpyruvate | cytosol | 4.1.1.49 | - | -
ATP:pyruvate O2-phosphotransferase | ADP + Phosphoenolpyruvate → ATP + Pyruvate | cytosol | 2.7.1.40 | - | -
pyruvate:thiamin diphosphate acetaldehydetransferase | Pyruvate + TPP + H+ → CO2 + 2-Hydroxyethyl-ThPP | cytosol | 1.2.4.1, 2.2.1.6, 4.1.1.1 | - | -
(S)-Lactate:NAD+ oxidoreductase | NADH + Pyruvate + H+ → NAD + L-Lactate | cytosol | 1.1.1.27 | - | -
pyruvate:ferredoxin 2-oxidoreductase (CoA-acetylating) | CoA + Pyruvate + 2 Oxidizedferredoxin → CO2 + Acetyl-CoA + 2 H+ + 2 Reducedferredoxin | cytosol | 1.2.7.1 | - | -
Ethanol:NAD+ oxidoreductase | NAD + Ethanol ⇌ NADH + H+ + Acetaldehyde | cytosol | 1.1.1.1, 1.1.1.71 | - | -
alpha-D-Glucose 1-phosphate 1,6-phosphomutase | Glucose-1-phosphate ⇌ D-glucose-6-phosphate | cytosol | 5.4.2.2, 5.4.2.5 | - | -
alpha-D-Glucose 6-phosphate ketol-isomerase | D-glucose-6-phosphate ⇌ beta-D-Glucose 6-phosphate | cytosol | 5.1.3.15, 5.3.1.9 | - | -
beta-D-Glucose 6-phosphate ketol-isomerase | beta-D-Glucose 6-phosphate ⇌ D-fructose-6-phosphate | cytosol | 5.3.1.9 | - | -
D-Glyceraldehyde-3-phosphate ketol-isomerase | Glyceraldehyde3-phosphate ⇌ Glycerone-phosphate | cytosol | 5.3.1.1 | - | -
ATP:3-phospho-D-glycerate 1-phosphotransferase | ADP + 1,3-Bisphospho-D-glycerate → ATP + H+ + 3-Phosphoglycerate | cytosol | 2.7.2.3 | - | -
2-Phospho-D-glycerate 2,3-phosphomutase | 2-Phospho-D-glycerate ⇌ 3-Phosphoglycerate | cytosol | 5.4.2.1, 5.4.2.4 | - | -
alpha-D-Glucose 1-epimerase | D-Glucose ⇌ beta-D-Glucose | cytosol | 5.1.3.3 | - | -
ATP:D-glucose 6-phosphotransferase | ATP + beta-D-Glucose → ADP + beta-D-Glucose 6-phosphate | cytosol | 2.7.1.1, 2.7.1.2 | - | -
Protein-N(pai)-phosphohistidine:sugar N(pai)-phosphotransferase | D-Glucose + H+ + Protein N-pros-phosphohistidine → D-glucose-6-phosphate + Protein histidine | cytosol | 2.7.1.69 | - | -
Protein-N(pai)-phosphohistidine:sugar N(pai)-phosphotransferase | H+ + Salicin + Protein N-pros-phosphohistidine → Salicin-6P + Protein histidine | cytosol | 2.7.1.69 | - | -
Salicin 6-phosphate glucohydrolase | H2O + Salicin-6P → beta-D-Glucose 6-phosphate + Saligenin | cytosol | 3.2.1.86 | - | -
Protein-N(pai)-phosphohistidine:sugar N(pai)-phosphotransferase | H+ + Ursin + Protein N-pros-phosphohistidine → Arbutin-6P + Protein histidine | cytosol | 2.7.1.69 | - | -
Arbutin 6-phosphate glucohydrolase | H2O + Arbutin-6P → Quinol + beta-D-Glucose 6-phosphate | cytosol | 3.2.1.86 | - | -

Subsystem: Glycolysis / Gluconeogenesis